A KEGG organism pathway
Organism: Acinetobacter sp. LUNF3 (Prokaryotes > Bacteria > other Gammaproteobacteria > Acinetobacter)
Projected from a reference pathway through KEGG orthologs, so not all of it need apply to this organism.
Only part of this genome's gene assignments is listed here. (part 2 of 2)

[Further reactions]
2,5-Diamino-6-(5-phospho-D-ribosylamino)pyrimidin-4(3H)-one <=> 5-Amino-6-(5'-phosphoribosylamino)uracil. 2,5-Diamino-6-(5-phospho-D-ribosylamino)pyrimidin-4(3H)-one + H2O <=> 5-Amino-6-(5'-phosphoribosylamino)uracil + Ammonia (R03459, EC 3.5.4.26). Catalysed by diaminohydroxyphosphoribosylaminopyrimidine deaminase / 5-amino-6-(5-phosphoribosylamino)uracil reductase: ribD (MN200_01290).
5-Amino-6-(5'-phosphoribosylamino)uracil <=> 5-Amino-6-(5'-phospho-D-ribitylamino)uracil. 5-Amino-6-(5'-phospho-D-ribitylamino)uracil + NADP+ <=> 5-Amino-6-(5'-phosphoribosylamino)uracil + NADPH + H+ (R03458, EC 1.1.1.193). Catalysed by diaminohydroxyphosphoribosylaminopyrimidine deaminase / 5-amino-6-(5-phosphoribosylamino)uracil reductase: ribD.
D-Ribulose 5-phosphate <=> L-3,4-Dihydroxybutan-2-one 4-phosphate. D-Ribulose 5-phosphate <=> L-3,4-Dihydroxybutan-2-one 4-phosphate + Formate (R07281, EC 4.1.99.12). Catalysed by 3,4-dihydroxy 2-butanone 4-phosphate synthase / GTP cyclohydrolase II: ribBA.
5-Amino-6-(1-D-ribitylamino)uracil + L-3,4-Dihydroxybutan-2-one 4-phosphate <=> 6,7-Dimethyl-8-(D-ribityl)lumazine. 5-Amino-6-(1-D-ribitylamino)uracil + L-3,4-Dihydroxybutan-2-one 4-phosphate <=> 6,7-Dimethyl-8-(D-ribityl)lumazine + 2 H2O + Orthophosphate (R04457, EC 2.5.1.78). Catalysed by 6,7-dimethyl-8-ribityllumazine synthase: ribE (MN200_00505).
Demethylmenaquinol <=> Menaquinol. Demethylmenaquinol + S-Adenosyl-L-methionine <=> Menaquinol + S-Adenosyl-L-homocysteine (R09736, EC 2.1.1.163). Catalysed by demethylmenaquinone methyltransferase / 2-methoxy-6-polyprenyl-1,4-benzoquinol methylase: ubiE.
Indoleglycerol phosphate <=> Indole. Indoleglycerol phosphate <=> Indole + D-Glyceraldehyde 3-phosphate (R02340, EC 4.2.1.20). Catalysed by tryptophan synthase alpha chain: trpA.
L-Methionine <=> S-Adenosyl-L-methionine. Orthophosphate + Diphosphate + S-Adenosyl-L-methionine <=> ATP + L-Methionine + H2O (R00177, EC 2.5.1.6). Catalysed by S-adenosylmethionine synthetase: metK (MN200_07095).
Acetyl-CoA + Oxaloacetate <=> Citrate. Citrate + CoA <=> Acetyl-CoA + H2O + Oxaloacetate (R00351, EC 2.3.3.1, 2.3.3.5). Catalysed by citrate synthase: gltA (MN200_11950); 2-methylcitrate synthase: prpC (MN200_09400).
L-Arogenate <=> L-Phenylalanine. L-Arogenate <=> L-Phenylalanine + H2O + CO2 (R00691, EC 4.2.1.51). Catalysed by chorismate mutase / prephenate dehydratase: pheA.
L-Glutamate + L-Cysteine => gamma-L-Glutamyl-L-cysteine. ATP + L-Glutamate + L-Cysteine <=> ADP + Orthophosphate + gamma-L-Glutamyl-L-cysteine (R00894, EC 6.3.2.2). Catalysed by glutamate---cysteine ligase: gshA (MN200_15620).
trans,trans-Farnesyl diphosphate <=> di-trans,poly-cis-Undecaprenyl diphosphate. trans,trans-Farnesyl diphosphate + 8 Isopentenyl diphosphate <=> di-trans,poly-cis-Undecaprenyl diphosphate + 8 Diphosphate (R06447, EC 2.5.1.31). Catalysed by undecaprenyl diphosphate synthase: uppS (MN200_09780).
Acyl-carrier protein + Malonyl-CoA <=> Malonyl-[acyl-carrier protein]. Malonyl-CoA + Acyl-carrier protein <=> CoA + Malonyl-[acyl-carrier protein] (R01626, EC 2.3.1.39). Catalysed by [acyl-carrier-protein] S-malonyltransferase: fabD (MN200_12545).
Acetyl-CoA <=> Malonyl-CoA. ATP + Acetyl-CoA + HCO3- <=> ADP + Orthophosphate + Malonyl-CoA (R00742, EC 6.4.1.2). Catalysed by acetyl-CoA carboxylase, biotin carboxylase subunit: accC (MN200_08525); acetyl-CoA carboxylase carboxyl transferase subunit beta: accD (MN200_13265); acetyl-CoA carboxylase biotin carboxyl carrier protein: accB (MN200_08520).
Propanoyl-CoA + Acetyl-CoA <=> 2-Methylacetoacetyl-CoA. Propanoyl-CoA + Acetyl-CoA <=> CoA + 2-Methylacetoacetyl-CoA (R00927, EC 2.3.1.16). Catalysed by acetyl-CoA acyltransferase: fadA.
Malonyl-CoA <=> Dodecanoyl-[acyl-carrier protein]. Malonyl-CoA + Acetyl-CoA <=> Dodecanoyl-[acyl-carrier protein] (R11671). Catalysed by enoyl-[acyl-carrier protein] reductase I: MN200_13650; [acyl-carrier-protein] S-malonyltransferase: fabD.
L-Aspartate <=> Oxaloacetate. L-Aspartate + 2-Oxoglutarate <=> Oxaloacetate + L-Glutamate (R00355, EC 2.6.1.1). Catalysed by aspartate aminotransferase: MN200_06735.
Pyruvate <=> Acetyl-CoA. Pyruvate + CoA + NAD+ <=> Acetyl-CoA + CO2 + NADH + H+ (R00209, EC 1.2.1.104). Catalysed by pyruvate dehydrogenase E1 component: aceE (MN200_15405); dihydrolipoyl dehydrogenase: MN200_13775.
Oxaloacetate <=> Phosphoenolpyruvate. GTP + Oxaloacetate <=> GDP + Phosphoenolpyruvate + CO2 (R00431, EC 4.1.1.32). Catalysed by phosphoenolpyruvate carboxykinase (GTP): MN200_05375.
Oxaloacetate <=> Phosphoenolpyruvate. ITP + Oxaloacetate <=> IDP + Phosphoenolpyruvate + CO2 (R00726, EC 4.1.1.32). Catalysed by phosphoenolpyruvate carboxykinase (GTP): MN200_05375.
Sinapyl alcohol <=> Syringyl lignin (R03919, EC 1.11.1.21). Catalysed by catalase-peroxidase: katG (MN200_02275).
L-Tyrosine <=> 3-(4-Hydroxyphenyl)pyruvate. L-Tyrosine + 2-Oxoglutarate <=> 3-(4-Hydroxyphenyl)pyruvate + L-Glutamate (R00734, EC 2.6.1.1, 2.6.1.9). Catalysed by aspartate aminotransferase: MN200_06735; histidinol-phosphate aminotransferase: hisC.
Coniferyl alcohol <=> Guaiacyl lignin (R02596, EC 1.11.1.21). Catalysed by catalase-peroxidase: katG.
4-Coumaryl alcohol <=> p-Hydroxyphenyl lignin (R04007, EC 1.11.1.21). Catalysed by catalase-peroxidase: katG.
Dimethylallyl diphosphate <=> tRNA containing 6-isopentenyladenosine. Dimethylallyl diphosphate + tRNA adenine <=> Diphosphate + tRNA containing 6-isopentenyladenosine (R01122, EC 2.5.1.75). Catalysed by tRNA dimethylallyltransferase: miaA (MN200_07230).
Dimethylallyl diphosphate <=> 1-Hydroxy-2-methyl-2-butenyl 4-diphosphate. Dimethylallyl diphosphate + 2 Oxidized ferredoxin + H2O <=> 1-Hydroxy-2-methyl-2-butenyl 4-diphosphate + 2 Reduced ferredoxin + 2 H+ (R08210, EC 1.17.7.4). Catalysed by 4-hydroxy-3-methylbut-2-en-1-yl diphosphate reductase: ispH.
2-Oxoglutarate <=> Succinyl-CoA. 2-Oxoglutarate + CoA + NAD+ <=> Succinyl-CoA + CO2 + NADH + H+ (R08549, EC 1.2.1.105). Catalysed by dihydrolipoyl dehydrogenase: MN200_13775; 2-oxoglutarate dehydrogenase E2 component (dihydrolipoamide succinyltransferase): odhB (MN200_11920).
L-Glutamate <=> 2-Oxoglutarate. 2 L-Glutamate + NADP+ <=> L-Glutamine + 2-Oxoglutarate + NADPH + H+ (R00114, EC 1.4.1.13). Catalysed by glutamate synthase (NADPH) large chain: gltB (MN200_14625).
L-Glutamate <=> L-Glutamyl 5-phosphate. ATP + L-Glutamate <=> ADP + L-Glutamyl 5-phosphate (R00239, EC 2.7.2.11). Catalysed by glutamate 5-kinase: proB (MN200_06805).
L-Glutamate <=> N-Acetyl-L-glutamate. Acetyl-CoA + L-Glutamate <=> CoA + N-Acetyl-L-glutamate (R00259, EC 2.3.1.1). Catalysed by amino-acid N-acetyltransferase: argA (MN200_00220).
N-Acetyl-L-glutamate <=> N-Acetyl-L-glutamate 5-phosphate. ATP + N-Acetyl-L-glutamate <=> ADP + N-Acetyl-L-glutamate 5-phosphate (R02649, EC 2.7.2.8). Catalysed by acetylglutamate kinase: argB (MN200_03675).
Uroporphyrinogen I <=> Coproporphyrinogen I. Uroporphyrinogen I <=> Coproporphyrinogen I + 4 CO2 (R04972, EC 4.1.1.37). Catalysed by uroporphyrinogen decarboxylase: hemE.
Heme <=> Heme O. Heme + H2O + trans,trans-Farnesyl diphosphate <=> Heme O + Diphosphate (R07411, EC 2.5.1.141). Catalysed by heme o synthase: cyoE (MN200_10075).
3-Phospho-D-glycerate <=> 3-Phosphonooxypyruvate. 3-Phospho-D-glycerate + NAD+ <=> 3-Phosphonooxypyruvate + NADH + H+ (R01513, EC 1.1.1.95). Catalysed by D-3-phosphoglycerate dehydrogenase / 2-oxoglutarate reductase: serA (MN200_14455).
L-Serine <=> Pyruvate. L-Serine <=> Pyruvate + Ammonia (R00220, EC 4.3.1.19). Catalysed by threonine dehydratase: ilvA (MN200_09465).
L-Serine <=> O-Phospho-L-serine. O-Phospho-L-serine + H2O <=> L-Serine + Orthophosphate (R00582, EC 3.1.3.3). Catalysed by phosphoserine phosphatase: serB (MN200_15700); phosphoserine / homoserine phosphotransferase: thrH.
O-Phospho-L-serine <=> 3-Phosphonooxypyruvate. O-Phospho-L-serine + 2-Oxoglutarate <=> 3-Phosphonooxypyruvate + L-Glutamate (R04173, EC 2.6.1.52). Catalysed by phosphoserine aminotransferase: serC (MN200_11290).
L-Homocysteine <=> L-Methionine. 5-Methyltetrahydrofolate + L-Homocysteine <=> Tetrahydrofolate + L-Methionine (R00946, EC 2.1.1.13). Catalysed by 5-methyltetrahydrofolate--homocysteine methyltransferase: metH (MN200_05170).
2-(2'-Methylthio)ethylmalic acid <=> 3-(2'-Methylthio)ethylmalic acid (R08620, EC 4.2.1.170). Catalysed by 3-isopropylmalate/(R)-2-methylmalate dehydratase large subunit: leuC.
2-Phospho-D-glycerate <=> Phosphoenolpyruvate. 2-Phospho-D-glycerate <=> Phosphoenolpyruvate + H2O (R00658, EC 4.2.1.11). Catalysed by enolase 1/2/3: eno (MN200_09595).
2-Phospho-D-glycerate <=> 3-Phospho-D-glycerate (R01518, EC 5.4.2.12). Catalysed by 2,3-bisphosphoglycerate-independent phosphoglycerate mutase: gpmI (MN200_01335).
Ammonia <=> L-Glutamine. L-Glutamine + H2O <=> L-Glutamate + Ammonia (R00256, EC 6.3.5.5). Catalysed by carbamoyl-phosphate synthase large subunit: carB; carbamoyl-phosphate synthase small subunit: carA.
L-Proline <=> (S)-1-Pyrroline-5-carboxylate. L-Proline + NAD+ <=> (S)-1-Pyrroline-5-carboxylate + NADH + H+ (R01248, EC 1.5.1.2). Catalysed by pyrroline-5-carboxylate reductase: proC (MN200_03220).
L-Proline <=> (S)-1-Pyrroline-5-carboxylate. L-Proline + NADP+ <=> (S)-1-Pyrroline-5-carboxylate + NADPH + H+ (R01251, EC 1.5.1.2). Catalysed by pyrroline-5-carboxylate reductase: proC.
L-Proline <=> (S)-1-Pyrroline-5-carboxylate. L-Proline + Quinone <=> (S)-1-Pyrroline-5-carboxylate + Hydroquinone (R01253, EC 1.5.5.2). Catalysed by RHH-type transcriptional regulator, proline utilization regulon repressor / proline dehydrogenase / delta 1-pyrroline-5-carboxylate dehydrogenase: putA (MN200_07695).
ATP + Glycerol <=> ADP + sn-Glycerol 3-phosphate (R00847, EC 2.7.1.30). Catalysed by glycerol kinase: glpK (MN200_03780).
CDP-diacylglycerol <=> Phosphatidylserine. CDP-diacylglycerol + L-Serine <=> CMP + Phosphatidylserine (R01800, EC 2.7.8.8). Catalysed by CDP-diacylglycerol---serine O-phosphatidyltransferase: pssA (MN200_13810).
Phosphatidylserine <=> Phosphatidylethanolamine. Phosphatidylserine <=> Phosphatidylethanolamine + CO2 (R02055, EC 4.1.1.65). Catalysed by phosphatidylserine decarboxylase: asd (MN200_15670).
Phosphatidate <=> CDP-diacylglycerol. CTP + Phosphatidate <=> Diphosphate + CDP-diacylglycerol (R01799, EC 2.7.7.41). Catalysed by phosphatidate cytidylyltransferase: MN200_05660.
ADP <=> ATP. ATP + NDP <=> ADP + Nucleoside triphosphate (R00331, EC 2.7.4.6). Catalysed by nucleoside-diphosphate kinase: ndk (MN200_13550).
N-Acetyl-L-glutamate 5-semialdehyde <=> N-Acetyl-L-glutamate 5-phosphate. N-Acetyl-L-glutamate 5-semialdehyde + Orthophosphate + NADP+ <=> N-Acetyl-L-glutamate 5-phosphate + NADPH + H+ (R03443, EC 1.2.1.38). Catalysed by N-acetyl-gamma-glutamyl-phosphate reductase: argC (MN200_09445).
sn-Glycerol 3-phosphate <=> Glycerone phosphate. sn-Glycerol 3-phosphate + FAD <=> Glycerone phosphate + FADH2 (R00848, EC 1.1.5.3). Catalysed by glycerol-3-phosphate dehydrogenase: glpD (MN200_05365).
sn-Glycerol 3-phosphate <=> 1-Acyl-sn-glycerol 3-phosphate. sn-Glycerol 3-phosphate + Acyl-CoA <=> 1-Acyl-sn-glycerol 3-phosphate + CoA (R00851, EC 2.3.1.15). Catalysed by glycerol-3-phosphate O-acyltransferase: plsB (MN200_14225).
D-Ribulose 5-phosphate <=> D-Xylulose 5-phosphate (R01529, EC 5.1.3.1). Catalysed by ribulose-phosphate 3-epimerase: rpe (MN200_03455).
2-Polyprenyl-6-methoxyphenol <=> 2-Polyprenyl-6-methoxy-1,4-benzoquinone. 2-Polyprenyl-6-methoxyphenol + Oxygen <=> 2-Polyprenyl-6-methoxy-1,4-benzoquinone + H2O (R08773, EC 1.14.13.-). Catalysed by 2-octaprenyl-6-methoxyphenol hydroxylase: ubiH.
2-Polyprenyl-6-methoxy-1,4-benzoquinone <=> 2-Polyprenyl-3-methyl-6-methoxy-1,4-benzoquinone. 2-Polyprenyl-6-methoxy-1,4-benzoquinone + S-Adenosyl-L-methionine <=> 2-Polyprenyl-3-methyl-6-methoxy-1,4-benzoquinone + S-Adenosyl-L-homocysteine (R08774). Catalysed by demethylmenaquinone methyltransferase / 2-methoxy-6-polyprenyl-1,4-benzoquinol methylase: ubiE.
D-Fructose 1,6-bisphosphate <=> Glycerone phosphate + D-Glyceraldehyde 3-phosphate (R01068, EC 4.1.2.13). Catalysed by fructose-bisphosphate aldolase, class II: fba (MN200_07625).
D-Glyceraldehyde 3-phosphate <=> Glycerone phosphate (R01015, EC 5.3.1.1). Catalysed by triosephosphate isomerase (TIM): tpiA (MN200_01835).
D-Glyceraldehyde 3-phosphate <=> 3-Phospho-D-glyceroyl phosphate. D-Glyceraldehyde 3-phosphate + Orthophosphate + NAD+ <=> 3-Phospho-D-glyceroyl phosphate + NADH + H+ (R01061, EC 1.2.1.12). Catalysed by glyceraldehyde 3-phosphate dehydrogenase (phosphorylating): MN200_06775.
D-Glyceraldehyde 3-phosphate + D-Fructose 6-phosphate <=> D-Erythrose 4-phosphate + D-Xylulose 5-phosphate. D-Fructose 6-phosphate + D-Glyceraldehyde 3-phosphate <=> D-Erythrose 4-phosphate + D-Xylulose 5-phosphate (R01067, EC 2.2.1.1). Catalysed by transketolase: tkt (MN200_07100).
D-Glyceraldehyde 3-phosphate + Sedoheptulose 7-phosphate <=> D-Xylulose 5-phosphate + D-Ribose 5-phosphate. Sedoheptulose 7-phosphate + D-Glyceraldehyde 3-phosphate <=> D-Ribose 5-phosphate + D-Xylulose 5-phosphate (R01641, EC 2.2.1.1). Catalysed by transketolase: tkt.
D-Ribose 5-phosphate <=> 5-Phospho-alpha-D-ribose 1-diphosphate. ATP + D-Ribose 5-phosphate <=> AMP + 5-Phospho-alpha-D-ribose 1-diphosphate (R01049, EC 2.7.6.1). Catalysed by ribose-phosphate pyrophosphokinase: MN200_12090.
D-Ribose 5-phosphate <=> D-Ribulose 5-phosphate (R01056, EC 5.3.1.6). Catalysed by ribose 5-phosphate isomerase A: rpiA (MN200_09460).
D-Glyceraldehyde 3-phosphate + Sedoheptulose 7-phosphate <=> D-Erythrose 4-phosphate + D-Fructose 6-phosphate. Sedoheptulose 7-phosphate + D-Glyceraldehyde 3-phosphate <=> D-Erythrose 4-phosphate + D-Fructose 6-phosphate (R08575, EC 2.2.1.2). Catalysed by transaldolase: tal (MN200_07500).
2-Oxoadipate <=> Glutaryl-CoA. 2-Oxoadipate + CoA + NAD+ <=> Glutaryl-CoA + CO2 + NADH + H+ (R01933, EC 1.2.1.-). Catalysed by dihydrolipoyl dehydrogenase: MN200_13775; 2-oxoglutarate dehydrogenase E2 component (dihydrolipoamide succinyltransferase): odhB.
Indole <=> L-Tryptophan. L-Serine + Indole <=> L-Tryptophan + H2O (R00674, EC 4.2.1.20). Catalysed by tryptophan synthase alpha chain: trpA.
Urea-1-carboxylate <=> CO2. Urea-1-carboxylate + H2O <=> 2 CO2 + 2 Ammonia (R00005, EC 3.5.1.54). Catalysed by allophanate hydrolase: atzF (MN200_12515).
Isocitrate <=> Oxalosuccinate. Isocitrate + NADP+ <=> Oxalosuccinate + NADPH + H+ (R01899, EC 1.1.1.42). Catalysed by isocitrate dehydrogenase: icd (MN200_06980).
Oxalosuccinate <=> 2-Oxoglutarate. Oxalosuccinate <=> 2-Oxoglutarate + CO2 (R00268, EC 1.1.1.42). Catalysed by isocitrate dehydrogenase: icd.
(S)-Malate <=> Oxaloacetate. (S)-Malate + Quinone <=> Oxaloacetate + Hydroquinone (R00361, EC 1.1.5.4). Catalysed by malate dehydrogenase (quinone): mqo (MN200_09565).
(S)-Malate <=> Fumarate. (S)-Malate <=> Fumarate + H2O (R01082, EC 4.2.1.2). Catalysed by fumarate hydratase, class II: fumC (MN200_08770).
alpha-D-Glucose 6-phosphate <=> beta-D-Glucose 6-phosphate (R02739, EC 5.3.1.9). Catalysed by glucose-6-phosphate isomerase: pgi (MN200_00460).
alpha-D-Glucose 6-phosphate <=> beta-D-Fructose 6-phosphate (R02740, EC 5.3.1.9). Catalysed by glucose-6-phosphate isomerase: pgi.
alpha-D-Glucose 6-phosphate <=> D-Fructose 6-phosphate (R13199, EC 5.3.1.9). Catalysed by glucose-6-phosphate isomerase: pgi.
D-Glucose 6-phosphate <=> D-Fructose 6-phosphate (R00771, EC 5.3.1.9). Catalysed by glucose-6-phosphate isomerase: pgi.
Succinate <=> Succinyl-CoA. ATP + Succinate + CoA <=> ADP + Orthophosphate + Succinyl-CoA (R00405, EC 6.2.1.5). Catalysed by succinyl-CoA synthetase alpha subunit: sucD (MN200_11905); succinyl-CoA synthetase beta subunit: sucC (MN200_11910).
Succinate <=> Fumarate. Quinone + Succinate <=> Hydroquinone + Fumarate (R02164, EC 1.3.5.1). Catalysed by succinate dehydrogenase cytochrome b subunit: sdhC (MN200_11945); succinate dehydrogenase membrane anchor subunit: sdhD (MN200_11940).
L-Threonine <=> 2-Oxobutanoate. L-Threonine <=> 2-Oxobutanoate + Ammonia (R00996, EC 4.3.1.19). Catalysed by threonine dehydratase: ilvA.
Fe-coproporphyrin III <=> Coproporphyrin III. Fe-coproporphyrin III + 2 H+ <=> Coproporphyrin III + Fe2+ (R11329, EC 4.99.1.9). Catalysed by protoporphyrin/coproporphyrin ferrochelatase: hemH.
Aminofructose 6-phosphate <=> Iminoerythrose 4-phosphate. Aminofructose 6-phosphate + D-Ribose 5-phosphate <=> Iminoerythrose 4-phosphate + Sedoheptulose 7-phosphate (R06590, EC 2.2.1.1). Catalysed by transketolase: tkt.
AMP <=> ADP. ATP + AMP <=> 2 ADP (R00127, EC 2.7.4.3). Catalysed by adenylate kinase: adk (MN200_05450).
IMP <=> 1-(5'-Phosphoribosyl)-5-formamido-4-imidazolecarboxamide. IMP + H2O <=> 1-(5'-Phosphoribosyl)-5-formamido-4-imidazolecarboxamide (R01127, EC 3.5.4.10). Catalysed by phosphoribosylaminoimidazolecarboxamide formyltransferase / IMP cyclohydrolase: purH (MN200_10185).
IMP <=> Xanthosine 5'-phosphate. IMP + NAD+ + H2O <=> Xanthosine 5'-phosphate + NADH + H+ (R01130, EC 1.1.1.205). Catalysed by IMP dehydrogenase: guaB (MN200_15380).
Xanthosine 5'-phosphate <=> Xanthine. Xanthosine 5'-phosphate + Diphosphate <=> Xanthine + 5-Phospho-alpha-D-ribose 1-diphosphate (R02142, EC 2.4.2.8). Catalysed by hypoxanthine phosphoribosyltransferase: hpt (MN200_16085).
Xanthosine 5'-phosphate <=> Xanthosine. Xanthosine 5'-phosphate + H2O <=> Xanthosine + Orthophosphate (R02719, EC 3.1.3.5). Catalysed by 5'/3'-nucleotidase: surE (MN200_05725).
Sulfate <=> Adenylyl sulfate. ATP + Sulfate <=> Diphosphate + Adenylyl sulfate (R00529, EC 2.7.7.4). Catalysed by sulfate adenylyltransferase subunit 1: cysN (MN200_05290); sulfate adenylyltransferase subunit 2: cysD (MN200_05285).
5-Phosphoribosylamine <=> 5-Phospho-alpha-D-ribose 1-diphosphate. 5-Phosphoribosylamine + Diphosphate + L-Glutamate <=> L-Glutamine + 5-Phospho-alpha-D-ribose 1-diphosphate + H2O (R01072, EC 2.4.2.14). Catalysed by amidophosphoribosyltransferase: purF (MN200_10530).
Butanoyl-CoA <=> Crotonoyl-CoA. Butanoyl-CoA + FAD <=> FADH2 + Crotonoyl-CoA (R01175, EC 1.3.8.7). Catalysed by acyl-CoA dehydrogenase: MN200_08195, MN200_08720.
(S)-3-Hydroxybutanoyl-CoA <=> Acetoacetyl-CoA. (S)-3-Hydroxybutanoyl-CoA + NAD+ <=> Acetoacetyl-CoA + NADH + H+ (R01975, EC 1.1.1.35). Catalysed by 3-hydroxyacyl-CoA dehydrogenase / enoyl-CoA hydratase / 3-hydroxybutyryl-CoA epimerase / enoyl-CoA isomerase: fadB (MN200_01720).
Long-chain aldehyde <=> Long-chain acyl-CoA. Long-chain aldehyde + CoA + NADP+ <=> Long-chain acyl-CoA + NADPH + H+ (R02620, EC 1.2.1.-). Catalysed by fatty acyl-CoA reductase: MN200_14755.
(S)-3-Hydroxybutanoyl-CoA <=> Crotonoyl-CoA. (S)-3-Hydroxybutanoyl-CoA <=> Crotonoyl-CoA + H2O (R03026, EC 4.2.1.17). Catalysed by 3-hydroxyacyl-CoA dehydrogenase / enoyl-CoA hydratase / 3-hydroxybutyryl-CoA epimerase / enoyl-CoA isomerase: fadB.
(S)-2-Methylbutanoyl-CoA <=> 2-Methylbut-2-enoyl-CoA. (S)-2-Methylbutanoyl-CoA + Acceptor <=> 2-Methylbut-2-enoyl-CoA + Reduced acceptor (R03172, EC 1.3.8.7). Catalysed by acyl-CoA dehydrogenase: MN200_08195, MN200_08720.
5-Phosphoribosylamine <=> 5'-Phosphoribosylglycinamide. ATP + 5-Phosphoribosylamine + Glycine <=> ADP + Orthophosphate + 5'-Phosphoribosylglycinamide (R04144, EC 6.3.4.13). Catalysed by phosphoribosylamine---glycine ligase: purD (MN200_10190).
5'-Phosphoribosylglycinamide <=> 5'-Phosphoribosyl-N-formylglycinamide. 10-Formyltetrahydrofolate + 5'-Phosphoribosylglycinamide <=> Tetrahydrofolate + 5'-Phosphoribosyl-N-formylglycinamide (R04325, EC 2.1.2.2). Catalysed by phosphoribosylglycinamide formyltransferase 1: purN (MN200_06055).
5'-Phosphoribosyl-N-formylglycinamide <=> 2-(Formamido)-N1-(5'-phosphoribosyl)acetamidine. ATP + 5'-Phosphoribosyl-N-formylglycinamide + L-Glutamine + H2O <=> ADP + Orthophosphate + 2-(Formamido)-N1-(5'-phosphoribosyl)acetamidine + L-Glutamate (R04463, EC 6.3.5.3). Catalysed by phosphoribosylformylglycinamidine synthase: purL (MN200_06160).
2-(Formamido)-N1-(5'-phosphoribosyl)acetamidine <=> Aminoimidazole ribotide. ATP + 2-(Formamido)-N1-(5'-phosphoribosyl)acetamidine <=> ADP + Orthophosphate + Aminoimidazole ribotide (R04208, EC 6.3.3.1). Catalysed by phosphoribosylformylglycinamidine cyclo-ligase: purM (MN200_06060).
5-Carboxyamino-1-(5-phospho-D-ribosyl)imidazole <=> 1-(5-Phospho-D-ribosyl)-5-amino-4-imidazolecarboxylate (R07405, EC 5.4.99.18). Catalysed by 5-(carboxyamino)imidazole ribonucleotide mutase: purE (MN200_16030).
1-(5'-Phosphoribosyl)-5-amino-4-(N-succinocarboxamide)-imidazole <=> 1-(5'-Phosphoribosyl)-5-amino-4-imidazolecarboxamide. 1-(5'-Phosphoribosyl)-5-amino-4-(N-succinocarboxamide)-imidazole <=> Fumarate + 1-(5'-Phosphoribosyl)-5-amino-4-imidazolecarboxamide (R04559, EC 4.3.2.2). Catalysed by adenylosuccinate lyase: purB (MN200_05640).
1-(5'-Phosphoribosyl)-5-amino-4-imidazolecarboxamide <=> 1-(5'-Phosphoribosyl)-5-formamido-4-imidazolecarboxamide. 10-Formyltetrahydrofolate + 1-(5'-Phosphoribosyl)-5-amino-4-imidazolecarboxamide <=> Tetrahydrofolate + 1-(5'-Phosphoribosyl)-5-formamido-4-imidazolecarboxamide (R04560, EC 2.1.2.3). Catalysed by phosphoribosylaminoimidazolecarboxamide formyltransferase / IMP cyclohydrolase: purH.
(2S,3S)-3-Hydroxy-2-methylbutanoyl-CoA <=> 2-Methylacetoacetyl-CoA. (2S,3S)-3-Hydroxy-2-methylbutanoyl-CoA + NAD+ <=> 2-Methylacetoacetyl-CoA + NADH + H+ (R04203, EC 1.1.1.35). Catalysed by 3-hydroxyacyl-CoA dehydrogenase / enoyl-CoA hydratase / 3-hydroxybutyryl-CoA epimerase / enoyl-CoA isomerase: fadB.
(2S,3S)-3-Hydroxy-2-methylbutanoyl-CoA <=> 2-Methylbut-2-enoyl-CoA. (2S,3S)-3-Hydroxy-2-methylbutanoyl-CoA <=> 2-Methylbut-2-enoyl-CoA + H2O (R04204, EC 4.2.1.17). Catalysed by 3-hydroxyacyl-CoA dehydrogenase / enoyl-CoA hydratase / 3-hydroxybutyryl-CoA epimerase / enoyl-CoA isomerase: fadB.
2-Octaprenyl-6-methoxy-1,4-benzoquinone <=> 2-Octaprenyl-3-methyl-6-methoxy-1,4-benzoquinone. 2-Octaprenyl-6-methoxy-1,4-benzoquinone + S-Adenosyl-L-methionine <=> 2-Octaprenyl-3-methyl-6-methoxy-1,4-benzoquinone + S-Adenosyl-L-homocysteine (R04990). Catalysed by demethylmenaquinone methyltransferase / 2-methoxy-6-polyprenyl-1,4-benzoquinol methylase: ubiE.
2-Octaprenyl-3-methyl-5-hydroxy-6-methoxy-1,4-benzoquinone <=> Ubiquinone-8. 2-Octaprenyl-3-methyl-5-hydroxy-6-methoxy-1,4-benzoquinone + S-Adenosyl-L-methionine <=> Ubiquinone-8 + S-Adenosyl-L-homocysteine (R05614, EC 2.1.1.64). Catalysed by 2-polyprenyl-6-hydroxyphenyl methylase / 3-demethylubiquinone-9 3-methyltransferase: ubiG.
UDP-glucose <=> D-Glucose 1-phosphate. UTP + D-Glucose 1-phosphate <=> Diphosphate + UDP-glucose (R00289, EC 2.7.7.9). Catalysed by UTP--glucose-1-phosphate uridylyltransferase: galU (MN200_00450).
alpha,alpha'-Trehalose 6-phosphate <=> alpha,alpha-Trehalose. alpha,alpha'-Trehalose 6-phosphate + H2O <=> alpha,alpha-Trehalose + Orthophosphate (R02778, EC 3.1.3.12). Catalysed by trehalose 6-phosphate phosphatase: otsB (MN200_16415).
Enzyme N6-(dihydrolipoyl)lysine + NAD+ <=> Enzyme N6-(lipoyl)lysine + NADH + H+ (R07618, EC 1.8.1.4). Catalysed by dihydrolipoyl dehydrogenase: MN200_13775.

Name of this pathway: Biosynthesis of secondary metabolites - Acinetobacter sp. LUNF3
KEGG pathway acif01110

[Modules complete in this genome]
Valine/isoleucine biosynthesis, pyruvate => valine / 2-oxobutanoate => isoleucine (M00019)
Cysteine biosynthesis, serine => cysteine (M00021)
Shikimate pathway, phosphoenolpyruvate + erythrose-4P => chorismate (M00022)
Tryptophan biosynthesis, chorismate => tryptophan (M00023)
Phenylalanine biosynthesis, chorismate => phenylpyruvate => phenylalanine (M00024)
Histidine biosynthesis, PRPP => histidine (M00026)
Glyoxylate cycle (M00012)
Pantothenate biosynthesis, valine/L-aspartate => pantothenate (M00119)
Heme biosynthesis, plants and bacteria, glutamate => heme (M00121)
Leucine biosynthesis, 2-oxoisovalerate => 2-oxoisocaproate (M00432)
dTDP-L-Rha biosynthesis, Glc-1P => dTDP-L-Rha (M00793)
